Folate metabolism in Bacteroides sp. 3_2_5
Subsystem of AGORA 1.03 Bacteroides sp. 3_2_5, a genome-scale metabolic model of Bacteroides sp. 3_2_5. It holds 29 reactions and 22 genes.

1. 4-amino-4-deoxychorismate synthase (ADCS), EC 2.6.1.85
   chorismate + L-glutamine => 4-amino-4-deoxychorismate + L-glutamate(1-)  (cytosol)
   Genes: 457392.3.peg.2439 or 457392.3.peg.3958 or 457392.3.peg.3958

2. 4-aminobenzoate synthase (ADCL), EC 4.1.3.38
   4-amino-4-deoxychorismate => 4-Aminobenzoate + H+ + pyruvate  (cytosol)
   Genes: 457392.3.peg.2440

3. dihydropteroate synthase (DHPS)
   2-Amino-4-hydroxy-6-hydroxymethyl-7,8-dihydropteridine + 4-Aminobenzoate => Dihydropteroate + H2O  (cytosol)
   Genes: 457392.3.peg.701

4. dihydrofolate synthase (DHFS), EC 6.3.2.12, 6.3.2.17
   ATP + Dihydropteroate + L-glutamate(1-) => ADP + 7,8-Dihydrofolate + H+ + phosphate  (cytosol)
   Genes: 457392.3.peg.1711

5. dihydrofolate reductase (DHFOR2)
   7,8-Dihydrofolate + NADP+ <=> Folate + NADPH  (cytosol)
   Genes: 457392.3.peg.3014 or 457392.3.peg.4215

6. Dihydrofolate Reductase (DHFR), EC 1.5.1.3
   7,8-Dihydrofolate + H+ + NADPH <=> NADP+ + 5,6,7,8-Tetrahydrofolate  (cytosol)
   Genes: 457392.3.peg.3014 or 457392.3.peg.4215

7. Folylpolyglutamate Synthetase (FPGS)
   ATP + 4 L-glutamate(1-) + 5,6,7,8-Tetrahydrofolate => pentaglutamyl folate (THF) + ADP + 3 H2O + H+ + phosphate  (cytosol)
   Genes: 457392.3.peg.1711

8. TetrahydrofolateL-glutamate gamma-ligase (ADP-forming) (FPGS_tm), EC 6.3.2.17
   ATP + L-glutamate(1-) + 5,6,7,8-Tetrahydrofolate => ADP + H+ + phosphate + Tetrahydrofolyl-[Glu](2)  (cytosol)
   Genes: 457392.3.peg.1711

9. Formate-Tetrahydrofolate Ligase (FTHFL)
   ATP + Formate + 5,6,7,8-Tetrahydrofolate => 10-Formyltetrahydrofolate + ADP + phosphate  (cytosol)
   Genes: 457392.3.peg.2404

10. Folylpolyglutamate Synthetase (10Fthf) (FPGS7)
   10-Formyltetrahydrofolate + ATP + 4 L-glutamate(1-) => 10-formyltetrahydrofolate-[Glu](5) + ADP + 3 H2O + H+ + phosphate  (cytosol)
   Genes: 457392.3.peg.1711

11. Methenyltetrahydrofolate Cyclohydrolase (MTHFC), EC 1.5.1.15, 3.5.4.9
   H2O + 5,10-Methenyltetrahydrofolate <=> 10-Formyltetrahydrofolate + H+  (cytosol)
   Genes: 457392.3.peg.1938 or 457392.3.peg.2404

12. Glutamate formiminotransferase (EC 2.1.2.5) @ Glutamate formyltransferase (GLUFORT)
   5-Formiminotetrahydrofolate + L-glutamate(1-) <=> N-Formimidoyl-L-glutamate + H+ + 5,6,7,8-Tetrahydrofolate  (cytosol)
   Genes: 457392.3.peg.3609

13. dihydropteroate synthase (DHPS2), EC 2.5.1.15
   4-Aminobenzoate + 6-hydroxymethyl-dihydropterin pyrophosphate => Dihydropteroate + Diphosphate  (cytosol)
   Genes: 457392.3.peg.701

14. dihydropteroate synthase (FOLD3), EC 2.5.1.15
   2-Amino-4-hydroxy-6-hydroxymethyl-7,8-dihydropteridine diphosphate + 4-Aminobenzoate => Dihydropteroate + Diphosphate  (cytosol)
   Genes: 457392.3.peg.701

15. alkaline phosphatase (Dihydroneopterin) (AKP1), EC 3.1.3.1
   7,8-dihydroneopterin 3-triphosphate(4-) + 3 H2O => Dihydroneopterin + 2 H+ + 3 phosphate  (cytosol)
   Genes: 457392.3.peg.1482 or 457392.3.peg.3624 or (457392.3.peg.674 and 457392.3.peg.675)

16. dihydroneopterin aldolase (DHNPA)
   Dihydroneopterin => 2-Amino-4-hydroxy-6-hydroxymethyl-7,8-dihydropteridine + glycolaldehyde  (cytosol)
   Genes: 457392.3.peg.3161

17. 2-amino-4-hydroxy-6-hydroxymethyldihydropteridine diphosphokinase (HPPK)
   2-Amino-4-hydroxy-6-hydroxymethyl-7,8-dihydropteridine + ATP => 2-Amino-4-hydroxy-6-hydroxymethyl-7,8-dihydropteridine diphosphate + AMP + H+  (cytosol)
   Genes: 457392.3.peg.1060 or 457392.3.peg.2429

18. dihydroneopterin aldolase (DHNPA2)
   Dihydroneopterin => 6-hydroxymethyl dihydropterin + glycolaldehyde  (cytosol)
   Genes: 457392.3.peg.3161

19. 6-hydroxymethyl-dihydropterin pyrophosphokinase (HPPK2), EC 2.7.6.3
   6-hydroxymethyl dihydropterin + ATP => 6-hydroxymethyl-dihydropterin pyrophosphate + AMP + H+  (cytosol)
   Genes: 457392.3.peg.1060 or 457392.3.peg.2429

20. Meso-diaminopimelate D-dehydrogenase (DAPMDH)
   meso-2,6-Diaminoheptanedioate + H2O + NADP+ <=> H+ + L-2-Amino-6-oxopimelate + NADPH + Ammonium  (cytosol)
   Genes: 457392.3.peg.2969

21. Formiminotetrahydrofolate Cyclodeaminase (Ec 4.3.1.4) (FORTHFC)
   5-Formiminotetrahydrofolate + 2 H+ <=> 5,10-Methenyltetrahydrofolate + Ammonium  (cytosol)
   Genes: 457392.3.peg.3611

22. Methylenetetrahydrofolate Dehydrogenase (NADP) (MTHFD), EC 1.5.1.5
   5,10-Methylenetetrahydrofolate + NADP+ <=> 5,10-Methenyltetrahydrofolate + NADPH  (cytosol)
   Genes: 457392.3.peg.1938

23. 5-Formethyltetrahydrofolate Cyclo-Ligase (FTHFCL), EC 6.3.3.2
   5-formyltetrahydrofolate(2-) + ATP => ADP + 5,10-Methenyltetrahydrofolate + phosphate  (cytosol)
   Genes: 457392.3.peg.1589

24. methylenetetrahydrofolate reductase NADPH2 (METFR)
   5-Methyltetrahydrofolate + NADP+ <=> 2 H+ + 5,10-Methylenetetrahydrofolate + NADPH  (cytosol)
   Genes: 457392.3.peg.4294

25. 5-Methyltetrahydrofolate:NAD+ Oxidoreductase / Ec:1.5.1.20 (r0792)
   5-Methyltetrahydrofolate + NAD+ <=> 2 H+ + 5,10-Methylenetetrahydrofolate + NADH  (cytosol)
   Genes: 457392.3.peg.4294

26. GTP 7, 8-8, 9-Dihydrolase (r0120), EC 3.5.4.16
   GTP + H2O => Formamidopyrimidine nucleoside triphosphate  (cytosol)
   Genes: 457392.3.peg.3272

27. Formamidopyrimidine Nucleoside Triphosphate 7, 8-8, 9-Dihydrolase (r0775), EC 3.5.4.16
   Formamidopyrimidine nucleoside triphosphate + H2O => 2,5-Diaminopyrimidine nucleoside triphosphate + Formate + H+  (cytosol)
   Genes: 457392.3.peg.3272

28. GTP 7, 8-8, 9-Dihydrolase (r0777), EC 3.5.4.16
   2,5-Diaminopyrimidine nucleoside triphosphate => 2,5-Diamino-6-(5-triphosphoryl-3,4-trihydroxy-2-oxopentyl)- amino-4-oxopyrimidine  (cytosol)
   Genes: 457392.3.peg.3272

29. 2-Amino-4-Hydroxy-6- (Erythro-1, 2, 3-Trihydroxypropyl) Dihydropteridine Triphosphate 7, 8-8, 9-Dihydrolase (r0708), EC 3.5.4.16
   7,8-dihydroneopterin 3-triphosphate(4-) + H2O => 2,5-Diamino-6-(5-triphosphoryl-3,4-trihydroxy-2-oxopentyl)- amino-4-oxopyrimidine  (cytosol)
   Genes: 457392.3.peg.3272

Genes: 457392.3.peg.2440, 457392.3.peg.2439, 457392.3.peg.3958, 457392.3.peg.1482, 457392.3.peg.3624, 457392.3.peg.674, 457392.3.peg.675, 457392.3.peg.2969, 457392.3.peg.3014, 457392.3.peg.4215, 457392.3.peg.1711, 457392.3.peg.3161, 457392.3.peg.701, 457392.3.peg.3611, 457392.3.peg.1589, 457392.3.peg.2404, 457392.3.peg.3609, 457392.3.peg.1060, 457392.3.peg.2429, 457392.3.peg.4294, 457392.3.peg.1938, 457392.3.peg.3272